Hyphomicrobium-nitrativorans (paromita98/RECONSTRUCTION-OF-GENOME-SCALE-METABOLIC-MODEL): glutathione-mediated detoxification II
Organism: Hyphomicrobium nitrativorans
31 reactions and 6 genes.

- H2O + L-Cysteine -> Pyruvate + H+ + NH3 + H2S in the cytosol. L-Cysteine hydrogen-sulfide-lyase (deaminating; pyruvate-forming) (EC 4.4.1.13, 4.4.1.6, 4.4.1.8), encoded by NC_022997_1_1710627_1709488 or NC_022997_1_2650737_2651879 or NC_022997_1_3012659_3011397 or NC_022997_1_465481_464360.
- H2O + L-Cystine <-> Pyruvate + NH3 + Thiocysteine in the cytosol. L-Cystine L-Cysteine-lyase (deaminating) (EC 4.4.1.13, 4.4.1.6, 4.4.1.8), encoded by NC_022997_1_1710627_1709488 or NC_022997_1_2650737_2651879 or NC_022997_1_3012659_3011397 or NC_022997_1_465481_464360.
- H2O + Cystathionine -> Pyruvate + NH3 + Homocysteine in the cytosol. Cystathionine L-homocysteine-lyase (deaminating) (EC 4.4.1.13, 4.4.1.6, 4.4.1.8), encoded by NC_022997_1_2650689_2651870.
- H2O + Selenocystathionine -> Pyruvate + NH3 + Selenohomocysteine in the cytosol. Selenocystathionine L-homocysteine-lyase (deaminating) (EC 4.4.1.13, 4.4.1.6, 4.4.1.8), encoded by NC_022997_1_2650689_2651870.
- S-(2,2-Dichloro-1-hydroxy)ethyl glutathione -> GSH + 2,2-Dichloroacetaldehyde in the cytosol. S-(2,2-dichloro-1-hydroxy)ethyl-glutathione 2,2-dichloroacetaldehyde-lyase (glutathione-forming) (EC 2.5.1.18), no gene assigned.
- H2O + GSH -> L-Glutamate + Cys-Gly in the cytosol. glutathione gamma-glutamylaminopeptidase (EC 3.4.19.13), encoded by NC_022997_1_1577237_1575618.
- GSH + (1R,2S)-Naphthalene epoxide <-> (1R)-Hydroxy-(2R)-glutathionyl-1,2-dihydronaphthalene in the cytosol. (1R)-hydroxy-(2R)-glutathionyl-1,2-dihydronaphthalene glutathione-lyase (epoxide-forming) (EC 2.5.1.18), no gene assigned.
- GSH + (1S,2R)-Naphthalene epoxide <-> (1R)-Glutathionyl-(2R)-hydroxy-1,2-dihydronaphthalene in the cytosol. (1R)-glutathionyl-(2R)-hydroxy-1,2-dihydronaphthalene glutathione-lyase (epoxide-forming) (EC 2.5.1.18), no gene assigned.
- GSH + (1S,2R)-Naphthalene epoxide <-> (1S)-Hydroxy-(2S)-glutathionyl-1,2-dihydronaphthalene in the cytosol. (1S)-hydroxy-(2S)-glutathionyl-1,2-dihydronaphthalene glutathione-lyase (epoxide-forming) (EC 2.5.1.18), no gene assigned.
- GSH + 1-Nitronaphthalene-7,8-oxide <-> 1-Nitro-7-hydroxy-8-glutathionyl-7,8-dihydronaphthalene in the cytosol. 1-nitro-7-hydroxy-8-glutathionyl-7,8-dihydronaphthalene glutathione-lyase (epoxide-forming) (EC 2.5.1.18), no gene assigned.
- GSH + 1-Nitronaphthalene-7,8-oxide <-> 1-Nitro-7-glutathionyl-8-hydroxy-7,8-dihydronaphthalene in the cytosol. 1-nitro-7-glutathionyl-8-hydroxy-7,8-dihydronaphthalene glutathione-lyase (epoxide-forming) (EC 2.5.1.18), no gene assigned.
- GSH + 1-Nitronaphthalene-5,6-oxide <-> 1-Nitro-5-hydroxy-6-glutathionyl-5,6-dihydronaphthalene in the cytosol. 1-nitro-5-hydroxy-6-glutathionyl-5,6-dihydronaphthalene glutathione-lyase (epoxide-forming) (EC 2.5.1.18), no gene assigned.
- GSH + 1-Nitronaphthalene-5,6-oxide <-> 1-Nitro-5-glutathionyl-6-hydroxy-5,6-dihydronaphthalene in the cytosol. 1-nitro-5-glutathionyl-6-hydroxy-5,6-dihydronaphthalene glutathione-lyase (epoxide-forming) (EC 2.5.1.18), no gene assigned.
- GSH + Bromobenzene-3,4-oxide <-> 3,4-Dihydro-3-hydroxy-4-S-glutathionyl bromobenzene in the cytosol. 3,4-dihydro-3-hydroxy-4-S-glutathionyl bromobenzene glutathione-lyase (epoxide-forming) (EC 2.5.1.18), no gene assigned.
- GSH + Bromobenzene-2,3-oxide <-> 2,3-Dihydro-2-S-glutathionyl-3-hydroxy bromobenzene in the cytosol. 2,3-dihydro-2-S-glutathionyl-3-hydroxy bromobenzene glutathione-lyase (epoxide-forming) (EC 2.5.1.18), no gene assigned.
- GSH + Benzo[a]pyrene-4,5-oxide <-> 4,5-Dihydro-4-hydroxy-5-S-glutathionyl-benzo[a]pyrene in the cytosol. 4,5-dihydro-4-hydroxy-5-S-glutathionyl-benzo[a]pyrene glutathione-lyase (epoxide-forming) (EC 2.5.1.18), no gene assigned.
- GSH + Benzo[a]pyrene-7,8-diol <-> H2O + 7,8-Dihydro-7-hydroxy-8-S-glutathionyl-benzo[a]pyrene in the cytosol. 7,8-dihydro-7-hydroxy-8-S-glutathionyl-benzo[a]pyrene hydrolase (EC 2.5.1.18), no gene assigned.
- GSH + Benzo[a]pyrene-cis-7,8-dihydrodiol <-> H2O + 7,8-Dihydro-7-hydroxy-8-S-glutathionyl-benzo[a]pyrene in the cytosol. 7,8-dihydro-7-hydroxy-8-S-glutathionyl-benzo[a]pyrene hydrolase (EC 2.5.1.18), no gene assigned.
- GSH + 2,2-Dichlorooxirane <-> H+ + Cl- + 2-(S-Glutathionyl)acetyl chloride in the cytosol. 1,1-dichloroethylene-epoxide:glutathione S-(chloroepoxyethyl)transferase [2-(S-glutathionyl)acetyl-chloride-forming] (EC 2.5.1.18), no gene assigned.
- GSH + Chloroacetyl chloride <-> H+ + Cl- + S-(2-Chloroacetyl)glutathione in the cytosol. chloroacetyl-chloride:glutathione S-chloroacetyltransferase (EC 2.5.1.18), no gene assigned.
- GSH + TCE <-> H+ + Cl- + DCVG in the cytosol. trichloroethene:glutathione S-(1,2-dichlorovinyl)transferase (EC 2.5.1.18), no gene assigned.
- GSH + 2-(S-Glutathionyl)acetyl chloride <-> H+ + Cl- + 2-(S-Glutathionyl)acetyl glutathione in the cytosol. 2-(S-glutathionyl)acetyl-chloride:glutathione 2-(S-glutathionyl)acetyltransferase (EC 2.5.1.18), no gene assigned.
- GSH + 1,2-Dibromoethane <-> H+ + 2 HBr + Glutathione episulfonium ion in the cytosol. 1,2-dibromoethane:glutathione ethylenetransferase (episulfonium-forming) (EC 2.5.1.18), no gene assigned.
- GSH + 2-Bromoacetaldehyde <-> H+ + HBr + S-(Formylmethyl)glutathione in the cytosol. 2-bromoacetaldehyde:glutathione S-(formylmethyl)transferase (EC 2.5.1.18), no gene assigned.
- GSH + RX <-> H+ + HX + R-S-Glutathione in the cytosol. RX:glutathione R-transferase (EC 2.5.1.18), no gene assigned.
- GSH + R-CN <-> H+ + HCN + R-S-Glutathione in the cytosol. R-nitrile:glutathione R-transferase (EC 2.5.1.18), no gene assigned.
- GSH + Aldophosphamide -> H2O + 4-Glutathionyl cyclophosphamide in the cytosol. 4-glutathionyl cyclophosphamide hydrolase (EC 2.5.1.18), no gene assigned.
- GSH + 2,3-Epoxyaflatoxin B1 <-> Aflatoxin B1exo-8,9-epoxide-GSH in the cytosol. glutathione-S-transferase (EC 2.5.1.18), no gene assigned.
- H+ + H2O + S-Alkyl-L-cysteine -> Pyruvate + NH3 + Alkyl thiol in the cytosol. S-Alkyl-L-cysteine alkylthiol-lyase (deaminating) (EC 4.4.1.13, 4.4.1.6, 4.4.1.8), encoded by NC_022997_1_2650689_2651870.
- H+ + H2O + S-Aryl-L-cysteine -> Pyruvate + NH3 + RSH in the cytosol. RS-CH2-CH(NH3+)COO- thiol-lyase (deaminating) (EC 4.4.1.13, 4.4.1.6, 4.4.1.8), encoded by NC_022997_1_2650689_2651870.
- H2O + (2R)-2-azaniumyl-4-{[(2R)-2-azaniumyl-2-carboxylatoethyl]sulfanyl}butanoate -> Pyruvate + NH3 + Homocysteine in the cytosol. L-cystathionine L-homocysteine-lyase (deaminating; pyruvate-forming) (EC 4.4.1.13, 4.4.1.6, 4.4.1.8), encoded by NC_022997_1_2650689_2651870.